Lipopolysaccharide biosynthesis in an organism or community that the file does not name
Subsystem of bin15.mdl (vicru93/Community-scale-metabolic-modelling-in-AD), a genome-scale metabolic model of an organism or community that the file does not name. It holds 12 reactions and 2 genes.
The model file names no subsystems; reactions are grouped by the subsystem or pathway that their identifiers have in BiGG, VMH, KEGG or MetaCyc, so a group may be only a fragment of its pathway.

- UDP-N-acetylglucosamine + H+ + HMA → UDP-3-O-(beta-hydroxymyristoyl)-N-acetylglucosamine + ACP in the cytosol. (R)-3-Hydroxytetradecanoly-[acyl-carrier-protein]:UDP-N-acetyl-glucosamine 3-O-(3-hydroxytetradecanoyl)transferase (EC 2.3.1.129), encoded by bin15.fa_assembly.RAST.CDS.1060_mRNA and bin15.fa_assembly.RAST.CDS.1060. Rhea 13928, 13926; KEGG R04567; MetaNetX MNXR105028.
- H2O + UDP-3-O-(beta-hydroxymyristoyl)-N-acetylglucosamine → Acetate + UDP-3-O-(beta-hydroxymyristoyl)-D-glucosamine in the cytosol. UDP-3-O-[(3R)-3-hydroxymyristoyl]-N-acetylglucosamine amidohydrolase (EC 3.5.1.108), no gene assigned. Rhea 25210, 25212; KEGG R04587; MetaNetX MNXR142041, MNXR105110.
- UDP-3-O-(beta-hydroxymyristoyl)-D-glucosamine + HMA → UDP-2,3-bis(3-hydroxytetradecanoyl)glucosamine + ACP in the cytosol. (3R)-3-hydroxymyristoyl-[acyl-carrier protein]:UDP-3-O-[(3R)-3-hydroxymyristoyl]-alpha-D-glucosamine N-acetyltransferase (EC 2.3.1.191), no gene assigned. Rhea 17820, 17818; KEGG R04550; MetaNetX MNXR142219, MNXR105007.
- UDP-2,3-bis(3-hydroxytetradecanoyl)glucosamine + Lipid X → UDP + Lipid A disaccharide in the cytosol. UDP-2,3-bis(3-hydroxytetradecanoyl)glucosamine:2,3-bis-(3-hydroxytetradecanoyl)-alpha-D-glucosaminyl-1-phosphate 2,3-bis(3-hydroxytetradecanoyl)-glucosaminyltransferase (EC 2.4.1.182), no gene assigned. Rhea 22671, 22669; KEGG R04606; MetaNetX MNXR101119.
- Lipid A disaccharide + ATP → Lipid IV(A) + ADP + H+ in the cytosol. ATP:2,3,2',3'-tetrakis(3-hydroxytetradecanoyl)-D-glucosaminyl-beta-D-1,6-glucosaminyl-alpha-phosphate 4-O'-phosphotransferase (EC 2.7.1.130), no gene assigned. Rhea 20703, 20701; KEGG R04657; MetaNetX MNXR104762.
- CMP-KDO + Lipid IV(A) → CMP + H+ + KDO-lipid IV(A) in the cytosol. CMP-3-deoxy-D-manno-oct-2-ulosonate:lipid IVA 3-deoxy-D-manno-oct-2-ulosonate transferase (EC 2.4.99.12), no gene assigned. Rhea 28067, 28069; KEGG R04658; MetaNetX MNXR101683.
- KDO-lipid IV(A) + CMP-KDO → CMP + H+ + kdo2-lipid iva in the cytosol. CMP-3-deoxy-D-manno-oct-2-ulosonate:(KDO)-lipid IVA 3-deoxy-D-manno-oct-2-ulosonate transferase (EC 2.4.99.13), no gene assigned. Rhea 28065, 28063; KEGG R05074, R06285; MetaNetX MNXR101684.
- kdo2-lipid iva + Dodecanoyl-ACP → Lauroyl-KDO2-lipid IV(A) + ACP in the cytosol. Endotoxin Synthesis (lauroyl transferase) (EC 2.3.1.-, 2.3.1.241), no gene assigned. Rhea 28445, 28443; KEGG R05146; MetaNetX MNXR116017, MNXR109353.
- H2O + UDP-2,3-bis(3-hydroxytetradecanoyl)glucosamine → 2 H+ + UMP + Lipid X in the cytosol. UDP-2,3-bis[(3R)-3-hydroxymyristoyl]-alpha-D-glucosamine 2,3-bis[(3R)-3-hydroxymyristoyl]-beta-D-glucosaminyl 1-phosphate phosphohydrolase (EC 3.6.1.54), no gene assigned. Rhea 25214, 25216; KEGG R04549; MetaNetX MNXR105170.
- H2O + Phosphoenolpyruvate + D-Arabinose5-phosphate → 3-Deoxy-D-manno-octulosonate8-phosphate + Phosphate in the cytosol. phosphoenolpyruvate:D-arabinose-5-phosphate C-(1-carboxyvinyl)transferase (phosphate-hydrolysing, 2-carboxy-2-oxoethyl-forming) (EC 2.5.1.55, 4.1.2.16), no gene assigned. Rhea 14056, 14054; KEGG R03254; MetaNetX MNXR100934.
- H2O + 3-Deoxy-D-manno-octulosonate8-phosphate → KDO + Phosphate in the cytosol. 3-Deoxy-D-manno-octulosonate-8-phosphate 8-phosphohydrolase (EC 3.1.3.45), no gene assigned. Rhea 11501, 11503; KEGG R03350; MetaNetX MNXR108110, MNXR100933.
- CTP + KDO → CMP-KDO + PPi + H+ in the cytosol. CTP:3-deoxy-D-manno-octulosonate cytidylyltransferase (EC 2.7.7.38), no gene assigned. Rhea 23451, 23449; KEGG R03351; MetaNetX MNXR108111.

Genes: bin15.fa_assembly.RAST.CDS.1060_mRNA, bin15.fa_assembly.RAST.CDS.1060